One subsystem of bin33.mdl (vicru93/Community-scale-metabolic-modelling-in-AD), a genome-scale metabolic model of an organism or community that the file does not name: 6 reactions and 12 genes.
The model file names no subsystems; reactions are grouped by the subsystem or pathway that their identifiers have in BiGG, VMH, KEGG or MetaCyc, so a group may be only a fragment of its pathway.

- NADH + H+ + Menaquinone 8 → NAD + Menaquinol 8 in the cytosol. NADH dehydrogenase (menaquinone-8 & 0 protons) (EC 1.6.5.3), encoded by bin33.fa_assembly.RAST.CDS.1313_mRNA and bin33.fa_assembly.RAST.CDS.1313 and bin33.fa_assembly.RAST.CDS.281_mRNA and bin33.fa_assembly.RAST.CDS.255_mRNA and bin33.fa_assembly.RAST.CDS.281 and bin33.fa_assembly.RAST.CDS.255.
- L-Lactate + Ubiquinone-8 → Pyruvate + Ubiquinol-8 in the cytosol. lactate oxidation (EC 1.1.2.3), encoded by bin33.fa_assembly.RAST.CDS.215_mRNA and bin33.fa_assembly.RAST.CDS.846 and bin33.fa_assembly.RAST.CDS.215 and bin33.fa_assembly.RAST.CDS.846_mRNA.
- L-Lactate + Menaquinone 8 → Pyruvate + Menaquinol 8 in the cytosol. L-Lactate dehydrogenase (menaquinone) (EC 1.1.2.3), encoded by bin33.fa_assembly.RAST.CDS.215_mRNA and bin33.fa_assembly.RAST.CDS.846 and bin33.fa_assembly.RAST.CDS.215 and bin33.fa_assembly.RAST.CDS.846_mRNA.
- 2 H+ [cytosol] + H2 [cytosol] + Ubiquinone-8 [cytosol] → 2 H+ [extracellular space] + Ubiquinol-8 [cytosol]. hydrogenase (ubiquinone-8: 2 protons) (periplasm) (EC 1.18.99.1), encoded by bin33.fa_assembly.RAST.CDS.1210_mRNA and bin33.fa_assembly.RAST.CDS.1210.
- NADH + H+ + 2-Demethylmenaquinone 8 → NAD + 2-Demethylmenaquinol 8 in the cytosol. quinone reductase (EC 1.6.5.3, 1.6.5.2), encoded by bin33.fa_assembly.RAST.CDS.1313_mRNA and bin33.fa_assembly.RAST.CDS.1313 and bin33.fa_assembly.RAST.CDS.281_mRNA and bin33.fa_assembly.RAST.CDS.255_mRNA and bin33.fa_assembly.RAST.CDS.281 and bin33.fa_assembly.RAST.CDS.255.
- NAD [cytosol] + 2.8 H+ [extracellular space] + 2-Demethylmenaquinol 8 [cytosol] → NADH [cytosol] + 3.8 H+ [cytosol] + 2-Demethylmenaquinone 8 [cytosol]. NADH dehydrogenase (demethylmenaquinone-8 & 2.8 protons) (EC 1.6.5.3), no gene assigned.

Genes: bin33.fa_assembly.RAST.CDS.1313_mRNA, bin33.fa_assembly.RAST.CDS.1313, bin33.fa_assembly.RAST.CDS.281_mRNA, bin33.fa_assembly.RAST.CDS.255_mRNA, bin33.fa_assembly.RAST.CDS.281, bin33.fa_assembly.RAST.CDS.255, bin33.fa_assembly.RAST.CDS.215_mRNA, bin33.fa_assembly.RAST.CDS.846, bin33.fa_assembly.RAST.CDS.215, bin33.fa_assembly.RAST.CDS.846_mRNA, bin33.fa_assembly.RAST.CDS.1210_mRNA, bin33.fa_assembly.RAST.CDS.1210

Subsystem: Oxidative Phosphorylation